A KEGG organism pathway
Organism: Amycolatopsis sp. CA-230715 (Prokaryotes > Bacteria > Actinomycetota > Amycolatopsis)
The steps and any description are KEGG's general ones. This genome's genes are matched to them by orthology.
Only part of this genome's gene assignments is listed here.

## Reactions
O-Phospho-L-serine => N-[(2S)-2-Amino-2-carboxyethyl]-L-glutamate. O-Phospho-L-serine + L-Glutamate <=> N-[(2S)-2-Amino-2-carboxyethyl]-L-glutamate + Orthophosphate (R11705, EC 2.5.1.140). Catalysed by N-(2-amino-2-carboxyethyl)-L-glutamate synthase: sbnA_1 (HUW46_02190), sbnA_3 (HUW46_07571), sbnA_4 (HUW46_08555).
Links L-Aspartate 4-semialdehyde and L-2,4-Diaminobutanoate. L-Glutamate + L-Aspartate 4-semialdehyde <=> 2-Oxoglutarate + L-2,4-Diaminobutanoate (R06977, EC 2.6.1.76). Catalysed by diaminobutyrate-2-oxoglutarate transaminase: ectB (HUW46_04998), dat_2 (HUW46_07421).
Cadaverine + FADH2 + Oxygen <=> N-Hydroxycadaverine + FAD + H2O (R13598, EC 1.14.13.-). Catalysed by putrescine/cadaverine/1,3-diaminopropane N-hydroxylase: iucD (HUW46_00214).

## Other genes on the map
pvdA (HUW46_03166): L-ornithine N5-monooxygenase [K10531; EC 1.14.13.195, 1.14.13.196]

Name of this pathway: Biosynthesis of various siderophores - Amycolatopsis sp. CA-230715
KEGG pathway amyz00975
Class: Metabolism > Biosynthesis of other secondary metabolites
